GCF_964250005.1 (pascalaldo/bigg_models_data): Phosphonate and phosphate metabolism
Organism: an organism or community that the file does not name
3 reactions and 4 genes.
The model file names no subsystems; reactions are grouped by the subsystem or pathway that their identifiers have in BiGG, VMH, KEGG or MetaCyc, so a group may be only a fragment of its pathway.

1. PHHL2
   Phosphonoacetaldehyde + H2O + H+ + NAD+ → NADH + Phosphonoacetate  (cytosol)
   Genes: CLOINNGCF_964250005_13555

2. PHHL
   H2O + Phosphonoacetate ⇌ Acetate + 3 H+ + Phosphate  (cytosol)

3. PHNO
   H2O + NAD+ + Phosphonate ⇌ 3 H+ + NADH + Phosphate  (cytosol)
   Genes: CLOINNGCF_964250005_07535 or CLOINNGCF_964250005_07545 or CLOINNGCF_964250005_07550

Genes: CLOINNGCF_964250005_13555, CLOINNGCF_964250005_07535, CLOINNGCF_964250005_07545, CLOINNGCF_964250005_07550